Cardiolipin Biosynthesis CL(i-13:0/14:0/a-17:0/i-22:0) (SMP0310623)

Organism: Mus musculus
Category: Metabolite Pathway / Metabolic

Summary
Cardiolipin (CL) is an important component of the inner mitochondrial membrane where it constitutes about 20% of the total lipid composition. It is essential for the optimal function of numerous enzymes that are involved in mitochondrial energy metabolism (Wikipedia). Cardiolipin biosynthesis occurs mainly in the mitochondria, but there also exists an alternative synthesis route for CDP-diacylglycerol that takes place in the endoplasmic reticulum. This second route may supplement this pathway. All membrane-localized enzymes are coloured dark green in the image. First, dihydroxyacetone phosphate (or glycerone phosphate) from glycolysis is used by the cytosolic enzyme glycerol-3-phosphate dehydrogenase [NAD(+)] to synthesize sn-glycerol 3-phosphate. Second, the mitochondrial outer membrane enzyme glycerol-3-phosphate acyltransferase esterifies an acyl-group to the sn-1 position of sn-glycerol 3-phosphate to form 1-acyl-sn-glycerol 3-phosphate (lysophosphatidic acid or LPA). Third, the enzyme 1-acyl-sn-glycerol-3-phosphate acyltransferase converts LPA into phosphatidic acid (PA or 1,2-diacyl-sn-glycerol 3-phosphate) by esterifying an acyl-group to the sn-2 position of the glycerol backbone. PA is then transferred to the inner mitochondrial membrane to continue cardiolipin synthesis. Fourth, magnesium-dependent phosphatidate cytidylyltransferase catalyzes the conversion of PA into CDP-diacylglycerol. Fifth, CDP-diacylglycerol--glycerol-3-phosphate 3-phosphatidyltransferase synthesizes phosphatidylglycerophosphate (PGP). Sixth, phosphatidylglycerophosphatase and protein-tyrosine phosphatase dephosphorylates PGP to form phosphatidylglycerol (PG). Last, cardiolipin synthase catalyzes the synthesis of cardiolipin by transferring a phosphatidyl group from a second CDP-diacylglycerol to PG. It requires a divalent metal cation cofactor.

Reactions among these elements
1. Dihydroxyacetone phosphate + NADH => Glycerol 3-phosphate + NAD; enzyme: Glycerol-3-phosphate dehydrogenase [NAD(+)], cytoplasmic (Gpd1)
2. Isotridecanoyl-CoA + Glycerol 3-phosphate => Coenzyme A + LysoPA(i-13:0/0:0); enzyme: Glycerol-3-phosphate acyltransferase

Proteins
Glycerol-3-phosphate dehydrogenase [NAD(+)], cytoplasmic (Gpd1, P13707); Glycerol-3-phosphate dehydrogenase [NAD(+)], cytoplasmic (Gpd1, Q5DTS5); 1-Acyl-sn-glycerol-3-phosphate acyltransferase epsilon (Agpat5, Q9D1E8); 1-acyl-sn-glycerol-3-phosphate acyltransferase epsilon (Agpat5, Q8CGN6); Phosphatidate cytidylyltransferase 2 (Cds2, Q99L43); Phosphatidate cytidylyltransferase 2 (Cds2, Q6NSU1); CDP-diacylglycerol--glycerol-3-phosphate 3-phosphatidyltransferase, mitochondrial (Pgs1, Q8BHF7); CDP-diacylglycerol--glycerol-3-phosphate 3-phosphatidyltransferase, mitochondrial (Pgs1, Q8R4R7); Phosphatidylglycerophosphatase and protein-tyrosine phosphatase 1 (Ptpmt1, Q66GT5); Phosphatidylglycerophosphatase and protein-tyrosine phosphatase 1 (Ptpmt1, Q9D622); Glycerol-3-phosphate acyltransferase; Cardiolipin synthase

Genes in the diagram
Gpam, Crls1

Metabolites
CDP-DG(a-17:0/i-22:0); Coenzyme A; Cytidine monophosphate; Cytidine triphosphate; Dihydroxyacetone phosphate; Glycerol 3-phosphate; Hydrogen Ion; Isotridecanoyl-CoA; LysoPA(i-13:0/0:0); NAD; NADH; PG(16:0/16:0); Phosphate; Pyrophosphate; Tetradecanoyl-CoA ; Water

References
PMID 3027100, PMID 3755721, PMID 3015943, PMID 1721057, PMID 16682971, PMID 16141072